A KEGG organism pathway
Organism: Clostridium acetobutylicum ATCC 824 (Prokaryotes > Bacteria > Clostridia > Clostridium)
The steps and any description are KEGG's general ones. This genome's genes are matched to them by orthology.

Reactions
  5-Aminopentanoate <=> 5-Oxopentanoate. 5-Aminopentanoate + 2-Oxoglutarate <=> 5-Oxopentanoate + L-Glutamate (R02274, EC 2.6.1.48). Catalysed by 4-aminobutyrate aminotransferase / (S)-3-amino-2-methylpropionate transaminase / 5-aminovalerate transaminase: gabT (CA_C1427).
  Acetoacetyl-CoA => Acetyl-CoA. 2 Acetyl-CoA <=> CoA + Acetoacetyl-CoA (R00238, EC 2.3.1.9). Catalysed by acetyl-CoA C-acetyltransferase: thil (CA_P0078), CA_C2873.
  Acetoacetate + Butanoyl-CoA => Acetoacetyl-CoA. Butanoyl-CoA + Acetoacetate <=> Butanoic acid + Acetoacetyl-CoA (R01365, EC 2.8.3.9). Catalysed by acetate CoA/acetoacetate CoA-transferase alpha subunit: ctfa (CA_P0163); acetate CoA/acetoacetate CoA-transferase beta subunit: ctfb (CA_P0164).
  D-Lysine <=> 6-Amino-2-oxohexanoate. D-Lysine + 2-Oxo acid <=> 6-Amino-2-oxohexanoate + D-Amino acid (R02851, EC 2.6.1.21). Catalysed by D-alanine transaminase: CA_C0792.

This pathway is Lysine degradation - Clostridium acetobutylicum ATCC 824.
KEGG pathway cac00310
Class: Metabolism > Amino acid metabolism
